Fatty Acid Biosynthesis in an organism or community that the file does not name
Subsystem of 2015_09_11_model (marichards/methanococcus), a genome-scale metabolic model of an organism or community that the file does not name. It holds 13 reactions and 1 gene.

reaction | equation | compartment | EC | gene rule | PMID
rxn05388_c0: 5-methyl-hexanoyl-ACP:malonyl-[acyl-carrier-protein] C-acyltransferase (decarboxylating) | H + 5-methyl-hexanoyl-ACP + Malonyl-acyl-carrierprotein- → CO2 + ACP + 7-methyl-3-oxo-octanoyl-ACP | cytosol | 2.3.1.0 | mmp1211 | -
rxn05359_c0: 4-methyl-3-oxo-hexanoyl-ACP:malonyl-[acyl-carrier-protein] C-acyltransferase (decarboxylating) | H + Malonyl-acyl-carrierprotein- + 2-methylbutyryl-ACP → CO2 + ACP + 4-methyl-3-oxo-hexanoyl-ACP | cytosol | 2.3.1.0 | mmp1211 | -
rxn05396_c0: 9-methyl-decanoyl-ACP:malonyl-[acyl-carrier-protein] C-acyltransferase (decarboxylating) | H + Malonyl-acyl-carrierprotein- + 9-methyl-decanoyl-ACP → CO2 + ACP + 11-methyl-3-oxo-dodecanoyl-ACP | cytosol | 2.3.1.0 | mmp1211 | -
rxn05379_c0: 12-methyl-tetra-decanoyl-ACP:malonyl-[acyl-carrier-protein] C-acyltransferase (decarboxylating) | H + Malonyl-acyl-carrierprotein- + 12-methyl-tetra-decanoyl-ACP → CO2 + ACP + 14-methyl-3-oxo-hexa-decanoyl-ACP | cytosol | 2.3.1.0 | mmp1211 | -
rxn05371_c0: 8-methyl-decanoyl-ACP:malonyl-[acyl-carrier-protein] C-acyltransferase (decarboxylating) | H + Malonyl-acyl-carrierprotein- + 8-methyl-decanoyl-ACP → CO2 + ACP + 10-methyl-3-oxo-dodecanoyl-ACP | cytosol | 2.3.1.0 | mmp1211 | -
rxn05384_c0: 3-methylbutanoyl-ACP:malonyl-[acyl-carrier-protein] C-acyltransferase (decarboxylating) | H + Malonyl-acyl-carrierprotein- + isovaleryl-ACP → CO2 + ACP + 5-methyl-3-oxo-hexanoyl-ACP | cytosol | 2.3.1.0 | mmp1211 | -
rxn05400_c0: 11-methyl-dodecanoyl-ACP:malonyl-[acyl-carrier-protein] C-acyltransferase (decarboxylating) | H + Malonyl-acyl-carrierprotein- + 11-methyl-dodecanoyl-ACP → CO2 + ACP + 13-methyl-3-oxo-tetra-decanoyl-ACP | cytosol | 2.3.1.0 | mmp1211 | -
rxn05404_c0: 13-methyl-tetra-decanoyl-ACP:malonyl-[acyl-carrier-protein] C-acyltransferase (decarboxylating) | H + Malonyl-acyl-carrierprotein- + 13-methyl-tetra-decanoyl-ACP → CO2 + ACP + 15-methyl-3-oxo-hexa-decanoyl-ACP | cytosol | 2.3.1.0 | mmp1211 | -
rxn05392_c0: 7-methyl-octanoyl-ACP:malonyl-[acyl-carrier-protein] C-acyltransferase (decarboxylating) | H + Malonyl-acyl-carrierprotein- + 7-methyl-octanoyl-ACP → CO2 + ACP + 9-methyl-3-oxo-decanoyl-ACP | cytosol | 2.3.1.0 | mmp1211 | -
rxn05367_c0: 6-methyl-octanoyl-ACP:malonyl-[acyl-carrier-protein] C-acyltransferase (decarboxylating) | H + Malonyl-acyl-carrierprotein- + 6-methyl-octanoyl-ACP → CO2 + ACP + 8-methyl-3-oxo-decanoyl-ACP | cytosol | 2.3.1.0 | mmp1211 | -
rxn06023_c0: CoA:apo-[acyl-carrier-protein] pantetheinephosphotransferase | CoA + apo-ACP → ACP + Adenosine_3-5-bisphosphate | cytosol | 2.7.8.7 | - | -
rxn05375_c0: 10-methyl-dodecanoyl-ACP:malonyl-[acyl-carrier-protein] C-acyltransferase (decarboxylating) | H + Malonyl-acyl-carrierprotein- + 10-methyl-dodecanoyl-ACP → CO2 + ACP + 12-methyl-3-oxo-tetra-decanoyl-ACP | cytosol | 2.3.1.0 | mmp1211 | -
rxn05363_c0: 4-methyl-hexanoyl-ACP:malonyl-[acyl-carrier-protein] C-acyltransferase (decarboxylating) | H + Malonyl-acyl-carrierprotein- + 4-methyl-hexanoyl-ACP → CO2 + ACP + 6-methyl-3-oxo-octanoyl-ACP | cytosol | 2.3.1.0 | mmp1211 | -